One subsystem of AGORA 1.03 Ruminococcus flavefaciens ATCC 19208, a genome-scale metabolic model of Ruminococcus flavefaciens ATCC 19208: 25 reactions and 17 genes.

reaction | equation | compartment | EC | gene rule | PMID
4-amino-4-deoxychorismate synthase | chorismate + L-glutamine → 4-amino-4-deoxychorismate + L-glutamate(1-) | cytosol | 2.6.1.85 | g.210295.CDS.2224 | -
dihydrofolate synthase | ATP + Dihydropteroate + L-glutamate(1-) → ADP + 7,8-Dihydrofolate + H+ + phosphate | cytosol | 6.3.2.12, 6.3.2.17 | (g.210295.CDS.828 or g.210295.CDS.3032) and (g.210295.CDS.828 or g.210295.CDS.3032) | -
dihydrofolate reductase | 7,8-Dihydrofolate + NADP+ ⇌ Folate + NADPH | cytosol | - | g.210295.CDS.2571 | -
Dihydrofolate Reductase | 7,8-Dihydrofolate + H+ + NADPH ⇌ NADP+ + 5,6,7,8-Tetrahydrofolate | cytosol | 1.5.1.3 | g.210295.CDS.2571 | -
TetrahydrofolateL-glutamate gamma-ligase (ADP-forming) | ATP + L-glutamate(1-) + 5,6,7,8-Tetrahydrofolate → ADP + H+ + phosphate + Tetrahydrofolyl-[Glu](2) | cytosol | 6.3.2.17 | (g.210295.CDS.828 or g.210295.CDS.3032) and (g.210295.CDS.828 or g.210295.CDS.3032) | -
Formate-Tetrahydrofolate Ligase | ATP + Formate + 5,6,7,8-Tetrahydrofolate → 10-Formyltetrahydrofolate + ADP + phosphate | cytosol | - | g.210295.CDS.529 | -
Folylpolyglutamate Synthetase (10Fthf) | 10-Formyltetrahydrofolate + ATP + 4 L-glutamate(1-) → 10-formyltetrahydrofolate-[Glu](5) + ADP + 3 H2O + H+ + phosphate | cytosol | - | (g.210295.CDS.3032 or g.210295.CDS.828) and (g.210295.CDS.3032 or g.210295.CDS.828) | -
Methenyltetrahydrofolate Cyclohydrolase | H2O + 5,10-Methenyltetrahydrofolate ⇌ 10-Formyltetrahydrofolate + H+ | cytosol | 1.5.1.15, 3.5.4.9 | g.210295.CDS.529 or (g.210295.CDS.1219 and g.210295.CDS.1219) | -
Glutamate formiminotransferase (EC 2.1.2.5) @ Glutamate formyltransferase | 5-Formiminotetrahydrofolate + L-glutamate(1-) ⇌ N-Formimidoyl-L-glutamate + H+ + 5,6,7,8-Tetrahydrofolate | cytosol | - | g.210295.CDS.2251 | -
Glycine Cleavage System | Glycine + NAD+ + 5,6,7,8-Tetrahydrofolate → CO2 + 5,10-Methylenetetrahydrofolate + NADH + Ammonium | cytosol | 1.4.4.2, 1.8.1.4, 2.1.2.10 | g.210295.CDS.984 | -
methylenetetrahydrofolate reductase NADPH2 | 5-Methyltetrahydrofolate + NADP+ ⇌ 2 H+ + 5,10-Methylenetetrahydrofolate + NADPH | cytosol | - | g.210295.CDS.1319 or g.210295.CDS.1571 | -
Methylenetetrahydrofolate Dehydrogenase (NADP) | 5,10-Methylenetetrahydrofolate + NADP+ ⇌ 5,10-Methenyltetrahydrofolate + NADPH | cytosol | 1.5.1.5 | g.210295.CDS.1219 and g.210295.CDS.1219 | -
aminomethyltransferase | 5-formyltetrahydrofolate(2-) + H+ ⇌ H2O + 5,10-Methenyltetrahydrofolate | cytosol | - | g.210295.CDS.984 | -
Methylenetetrahydrofolate Dehydrogenase (NAD) | 5,10-Methylenetetrahydrofolate + NAD+ ⇌ 5,10-Methenyltetrahydrofolate + NADH | cytosol | 1.5.1.15 | - | -
5-Methyltetrahydrofolate:NAD+ Oxidoreductase / Ec:1.5.1.20 | 5-Methyltetrahydrofolate + NAD+ ⇌ 2 H+ + 5,10-Methylenetetrahydrofolate + NADH | cytosol | - | g.210295.CDS.1319 or g.210295.CDS.1571 | -
alkaline phosphatase (Dihydroneopterin) | 7,8-dihydroneopterin 3-triphosphate(4-) + 3 H2O → Dihydroneopterin + 2 H+ + 3 phosphate | cytosol | 3.1.3.1 | g.210295.CDS.1744 or g.210295.CDS.2311 | -
Meso-diaminopimelate D-dehydrogenase | meso-2,6-Diaminoheptanedioate + H2O + NADP+ ⇌ H+ + L-2-Amino-6-oxopimelate + NADPH + Ammonium | cytosol | - | g.210295.CDS.2855 | -
dihydropteroate synthase | 2-Amino-4-hydroxy-6-hydroxymethyl-7,8-dihydropteridine + 4-Aminobenzoate → Dihydropteroate + H2O | cytosol | - | g.210295.CDS.2716 | -
5-Formethyltetrahydrofolate Cyclo-Ligase | 5-formyltetrahydrofolate(2-) + ATP → ADP + 5,10-Methenyltetrahydrofolate + phosphate | cytosol | 6.3.3.2 | g.210295.CDS.1409 | -
2-amino-4-hydroxy-6-hydroxymethyldihydropteridine diphosphokinase | 2-Amino-4-hydroxy-6-hydroxymethyl-7,8-dihydropteridine + ATP → 2-Amino-4-hydroxy-6-hydroxymethyl-7,8-dihydropteridine diphosphate + AMP + H+ | cytosol | - | g.210295.CDS.2511 | -
dihydropteroate synthase | 2-Amino-4-hydroxy-6-hydroxymethyl-7,8-dihydropteridine diphosphate + 4-Aminobenzoate → Dihydropteroate + Diphosphate | cytosol | 2.5.1.15 | g.210295.CDS.2716 | -
GTP 7, 8-8, 9-Dihydrolase | GTP + H2O → Formamidopyrimidine nucleoside triphosphate | cytosol | 3.5.4.16 | g.210295.CDS.535 | -
Formamidopyrimidine Nucleoside Triphosphate 7, 8-8, 9-Dihydrolase | Formamidopyrimidine nucleoside triphosphate + H2O → 2,5-Diaminopyrimidine nucleoside triphosphate + Formate + H+ | cytosol | 3.5.4.16 | g.210295.CDS.535 | -
GTP 7, 8-8, 9-Dihydrolase | 2,5-Diaminopyrimidine nucleoside triphosphate → 2,5-Diamino-6-(5-triphosphoryl-3,4-trihydroxy-2-oxopentyl)- amino-4-oxopyrimidine | cytosol | 3.5.4.16 | g.210295.CDS.535 | -
2-Amino-4-Hydroxy-6- (Erythro-1, 2, 3-Trihydroxypropyl) Dihydropteridine Triphosphate 7, 8-8, 9-Dihydrolase | 7,8-dihydroneopterin 3-triphosphate(4-) + H2O → 2,5-Diamino-6-(5-triphosphoryl-3,4-trihydroxy-2-oxopentyl)- amino-4-oxopyrimidine | cytosol | 3.5.4.16 | g.210295.CDS.535 | -

Genes: g.210295.CDS.2224, g.210295.CDS.1744, g.210295.CDS.2311, g.210295.CDS.2855, g.210295.CDS.2571, g.210295.CDS.828, g.210295.CDS.3032, g.210295.CDS.2716, g.210295.CDS.984, g.210295.CDS.1409, g.210295.CDS.529, g.210295.CDS.2251, g.210295.CDS.2511, g.210295.CDS.1319, g.210295.CDS.1571, g.210295.CDS.1219, g.210295.CDS.535

Subsystem: Folate metabolism